2702.190 (emmamglass/Gardnerella_Pangenome): Tyrosine metabolism
Organism: Gardnerella vaginalis
5 reactions and 5 genes.
The model file names no subsystems; reactions are grouped by the subsystem or pathway that their identifiers have in BiGG, VMH, KEGG or MetaCyc, so a group may be only a fragment of its pathway.
Identifiers like nop:Nos7524_1812 are KEGG genes, often of other species, which seem to stand in for this genome's matching genes.

1. 3-(4-Hydroxyphenyl)pyruvate keto-enol-isomerase, EC 5.3.2.1
   p-hydroxyphenylpyruvate → 4-Hydroxy-enol-phenylpyruvate  (cytosol)
   Genes: nop:Nos7524_1812

2. 3,4-Dihydroxy-L-Phenylalanine:Oxygen 4,5-Oxidoreductase (Recyclizing), EC 1.13.11.-, 1.13.11.29
   L-Dopa + O2 → 4-(L-Alanin-3-yl)-2-hydroxy-cis,cis-muconate 6-semialdehyde + H+  (cytosol)
   Genes: mtv:RVBD_0781

3. 3,4-Dihydroxyphenylglycolaldehyde Reductase, EC 1.1.1.1
   3,4-Dihydroxymandelaldehyde + NADH + H+ ⇌ 3,4-Dihydroxyphenylethyleneglycol + NAD  (cytosol)
   Genes: gvh:HMPREF9231_0240 or gvg:HMPREF0421_20841

4. 5-Oxopent-3-ene-1,2,5-tricarboxylate carboxy-lyase, EC 4.1.1.68
   5-Carboxy-2-oxohept-3-enedioate + H+ → 2-Hydroxyhepta-2,4-dienedioate + CO2  (cytosol)
   Genes: aad:TC41_0457

5. rxn02885, EC 5.3.2.M1, 5.3.3.-
   2-Oxohept-3-enedioate ⇌ 2-Hydroxyhepta-2,4-dienedioate  (cytosol)
   Genes: aad:TC41_0457